Achromobacter xylosoxidans GCA_016403305.1 (cristalzucsd/Achromobacter_xylosoxidans): genome-scale metabolic model of Achromobacter xylosoxidans
File GCA_016403305.mat in the GitHub repository cristalzucsd/Achromobacter_xylosoxidans.

The model has 2126 reactions, 1769 metabolites and 1184 genes. Metabolites by compartment: cytoplasm 1011, periplasm 396, extracellular 362.
The model file names no subsystems; reactions are grouped by the subsystem or pathway that their identifiers have in BiGG, VMH, KEGG or MetaCyc, so a group may be only a fragment of its pathway.

Subsystems (reactions, genes):
- Exchange and demand reactions: 356, 0
- Transport, Inner Membrane: 259, 214
- Cofactor and Prosthetic Group Biosynthesis: 189, 154
- Alternate Carbon Metabolism: 171, 155
- Glycerophospholipid metabolism: 159, 31
- Nucleotide Salvage Pathway: 126, 59
- Cell Envelope Biosynthesis: 113, 67
- Transport, Outer Membrane Porin: 92, 38
- Inorganic Ion Transport and Metabolism: 78, 57
- Membrane Lipid Metabolism: 43, 42
- Lipopolysaccharide Biosynthesis / Recycling: 41, 34
- Transport: 40, 3
- Arginine and proline metabolism: 35, 32
- Murein Recycling: 32, 24
- Oxidative Phosphorylation: 31, 74
- Purine and Pyrimidine Biosynthesis: 27, 22
- Transport, Outer Membrane: 27, 12
- Tyrosine, Tryptophan, and Phenylalanine Metabolism: 22, 39
- Glycolysis / Gluconeogenesis: 19, 24
- Threonine and Lysine Metabolism: 19, 23
- Reactions with no subsystem: 19, 9
- Glycine and Serine Metabolism: 18, 31
- Methionine Metabolism: 18, 21
- Nitrogen metabolism: 17, 18
- Valine, leucine, and isoleucine metabolism: 16, 21
- Histidine metabolism: 14, 18
- Murein Biosynthesis: 14, 12
- Cysteine Metabolism: 13, 31
- Citric Acid Cycle: 11, 23
- Pentose phosphate pathway: 11, 11
- Pyruvate metabolism: 10, 14
- Alanine and Aspartate Metabolism: 9, 8
- Anaplerotic Reactions: 8, 12
- Folate Metabolism: 8, 18
- Metabolite Repair: 8, 2
- Methylglyoxal Metabolism: 6, 8
- Glutamate metabolism: 6, 12
- Intracellular demand: 6, 0
- Glyoxylate Metabolism: 5, 5
- Tyrosine metabolism: 4, 4
- Amino Acid Metabolism: 4, 0
- Valine, leucine and isoleucine degradation: 3, 7
- ROS Detoxification: 2, 6
- Alternate Carbon: 2, 1
- Biomass and maintenance functions: 2, 2
- Butanoate metabolism: 1, 2
- Nucleotides and nucleic acids: 1, 1
- Other Amino Acid Metabolism: 1, 3
- Selenoamino acid metabolism: 1, 1
- Cofactor and Prosthetic Group Metabolism: 1, 7
- Iron uptake and metabolism: 1, 1
- Benzoate degradation: 1, 10
- Glutathione metabolism: 1, 1
- Terpenoid backbone biosynthesis: 1, 1
- Glycine, serine and threonine metabolism: 1, 1
- Alternate Carbon and Nitrogen source, Amines and Polyamines Metabolism: 1, 1
- Sulfite metabolism: 1, 2
- Riboflavin metabolism: 1, 1

Biomass reaction E. coli biomass objective function (iML1515) - core - with 75.37 GAM estimate: 0.000714625 10-Formyltetrahydrofolate [cytoplasm] + 0.000714625 Pyridoxal 5'-phosphate [cytoplasm] + 0.000492846 Two disacharide linked murein units, tripeptide crosslinked tetrapeptide (A2pm->D-ala) (middle of chain) [periplasm] + 0.192098 L-Threonine [cytoplasm] + 0.000714625 Reduced glutathione [cytoplasm] + 0.000714625 Thiamine diphosphate [cytoplasm] + 0.000255337 Nickel [cytoplasm] + 0.000546247 Manganese [cytoplasm] + 2.24322e-05 Molybdopterin guanine dinucleotide [cytoplasm] + 0.000714625 Siroheme [cytoplasm] + 0.279582 L-Serine [cytoplasm] + 0.176177 CTP [cytoplasm] + 0.000894083 Acetyl-CoA [cytoplasm] + 0.237993 L-Arginine [cytoplasm] + 0.315858 L-Aspartate [cytoplasm] + 0.00109567 Two linked disacharide tripeptide murein units (uncrosslinked, middle of chain) [periplasm] + 0.000714625 5-Methyltetrahydrofolate [cytoplasm] + 0.00586762 Nicotinamide adenine dinucleotide [cytoplasm] + 0.00685773 Magnesium [cytoplasm] + 0.438244 L-Methionine [cytoplasm] + 0.010287 Ammonium [cytoplasm] + 0.000714625 Chorismate [cytoplasm] + 0.000269566 Zinc [cytoplasm] + 0.000714625 Ubiquinol-8 [cytoplasm] + 0.550902 L-Tyrosine [cytoplasm] + 0.0116256 L-Cysteine [cytoplasm] + 0.000714625 S-Adenosyl-L-methionine [cytoplasm] + 0.280834 L-Tryptophan [cytoplasm] + 0.111063 L-Lysine [cytoplasm] + 75.4606 ATP [cytoplasm] + 0.000714625 5,6,7,8-Tetrahydrofolate [cytoplasm] + 0.0197853 DTTP [cytoplasm] + 0.126409 Phosphatidylethanolamine (dihexadecanoyl, n-C16:0) [periplasm] + 0.0303372 Phosphatidylglycerol (dihexadecanoyl, n-C16:0) [periplasm] + 0.302691 Glycogen [cytoplasm] + 0.0417704 DCTP [cytoplasm] + 0.00842653 Cardiolipin (tetrahexadecanoyl, n-C16:0) [periplasm] + 0.000282021 Cardiolipin (tetraoctadec-11-enoyl, n-C18:1) [periplasm] + 0.00423127 Phosphatidylethanolamine (dioctadec-11-enoyl, n-C18:1) [periplasm] + 1.97629e-05 Co2+ [cytoplasm] + 0.0834495 UTP [cytoplasm] + 0.154303 Potassium [cytoplasm] + 0.00530832 Fe2+ [cytoplasm] + 0.0197611 DATP [cytoplasm] + 0.00143246 Nicotinamide adenine dinucleotide phosphate [cytoplasm] + 0.169985 L-Glutamate [cytoplasm] + 0.385286 L-Isoleucine [cytoplasm] + 0.000714625 Heme O [cytoplasm] + 0.00438347 Two linked disacharide tetrapeptide murein units (uncrosslinked, middle of chain) [periplasm] + 0.0839953 L-Glutamine [cytoplasm] + 0.00101551 Phosphatidylglycerol (dioctadec-11-enoyl, n-C18:1) [periplasm] + 0.00617235 Iron (Fe3+) [cytoplasm] + 2.24322e-05 Molybdopterin cytosine dinucleotide [cytoplasm] + 0.166992 L-Alanine [cytoplasm] + 0.537977 L-Phenylalanine [cytoplasm] + 0.000714625 5,10-Methylenetetrahydrofolate [cytoplasm] + 0.000560476 Copper [cytoplasm] + 0.000176253 Undecaprenyl diphosphate [cytoplasm] + 0.0152015 KDO(2)-lipid IV(A) [extracellular] + 70.457 H2O [cytoplasm] + 0.00411464 Calcium [cytoplasm] + 0.0813022 Glycine [cytoplasm] + 9.93425e-05 Malonyl CoA [cytoplasm] + 0.00443805 Two disacharide linked murein units, tetrapeptide corsslinked tetrapeptide (A2pm->D-ala) (middle of chain) [periplasm] + 0.00411464 Chloride [cytoplasm] + 0.00802618 Phosphatidylethanolamine (dihexadec-9enoyl, n-C16:1) [periplasm] + 0.00822014 L-Histidine [cytoplasm] + 2.05534e-05 [2Fe-2S] iron-sulfur cluster [cytoplasm] + 0.000714625 Riboflavin [cytoplasm] + 0.00192628 Phosphatidylglycerol (dihexadec-9-enoyl, n-C16:1) [periplasm] + 0.00342926 Sulfate [cytoplasm] + 0.106617 Putrescine [cytoplasm] + 0.17603 GTP [cytoplasm] + 6.4092e-06 Biotin [cytoplasm] + 0.000714625 Protoheme [cytoplasm] + 0.00107354 Nicotinamide adenine dinucleotide phosphate - reduced [cytoplasm] + 0.241178 L-Valine [cytoplasm] + 0.319096 L-Proline [cytoplasm] + 5.53361e-06 Molybdate [cytoplasm] + 0.000205534 [4Fe-4S] iron-sulfur cluster [cytoplasm] + 0.000144207 Nicotinamide adenine dinucleotide - reduced [cytoplasm] + 0.00184585 Coenzyme A [cytoplasm] + 0.192098 L-Asparagine [cytoplasm] + 0.315858 L-Leucine [cytoplasm] + 0.00054824 Three disacharide linked murein units (tetrapeptide crosslinked tetrapeptide (A2pm->D-ala) & tetrapeptide corsslinked tetrapeptide (A2pm->D-ala)) (middle of chain) [periplasm] + 0.0417354 DGTP [cytoplasm] + 0.000714625 Flavin adenine dinucleotide oxidized [cytoplasm] + 0.000314051 Succinyl-CoA [cytoplasm] + 0.000535079 Cardiolipin (tetrahexadec-9-enoyl, n-C16:1) [periplasm] => 75.3772 H+ [cytoplasm] + 75.3772 ADP [cytoplasm] + 75.3741 Phosphate [cytoplasm] + 0.642056 Diphosphate [cytoplasm]

Biomass reaction E. coli biomass objective function (iML1515) - WT - with 75.37 GAM estimate: 0.000223 10-Formyltetrahydrofolate [cytoplasm] + 0.000223 Pyridoxal 5'-phosphate [cytoplasm] + 0.000605 Two disacharide linked murein units, tripeptide crosslinked tetrapeptide (A2pm->D-ala) (middle of chain) [periplasm] + 0.246506 L-Threonine [cytoplasm] + 0.000223 Adenosylcobalamin [cytoplasm] + 0.000223 Reduced glutathione [cytoplasm] + 0.000223 Thiamine diphosphate [cytoplasm] + 0.000307 Nickel [cytoplasm] + 0.000658 Manganese [cytoplasm] + 7e-06 Molybdopterin guanine dinucleotide [cytoplasm] + 0.000223 Siroheme [cytoplasm] + 0.209684 L-Serine [cytoplasm] + 0.129799 CTP [cytoplasm] + 0.000279 Acetyl-CoA [cytoplasm] + 0.28742 L-Arginine [cytoplasm] + 0.234232 L-Aspartate [cytoplasm] + 0.001345 Two linked disacharide tripeptide murein units (uncrosslinked, middle of chain) [periplasm] + 0.000223 5-Methyltetrahydrofolate [cytoplasm] + 0.001787 Nicotinamide adenine dinucleotide [cytoplasm] + 0.008253 Magnesium [cytoplasm] + 0.149336 L-Methionine [cytoplasm] + 0.012379 Ammonium [cytoplasm] + 0.000223 Chorismate [cytoplasm] + 0.000324 Zinc [cytoplasm] + 0.000223 Ubiquinol-8 [cytoplasm] + 0.133993 L-Tyrosine [cytoplasm] + 0.088988 L-Cysteine [cytoplasm] + 0.000223 S-Adenosyl-L-methionine [cytoplasm] + 0.055234 L-Tryptophan [cytoplasm] + 0.333448 L-Lysine [cytoplasm] + 75.5522 ATP [cytoplasm] + 0.000223 5,6,7,8-Tetrahydrofolate [cytoplasm] + 0.024805 DTTP [cytoplasm] + 0.044164 Phosphatidylethanolamine (dihexadecanoyl, n-C16:0) [periplasm] + 0.010599 Phosphatidylglycerol (dihexadecanoyl, n-C16:0) [periplasm] + 0.154187 Glycogen [cytoplasm] + 0.025612 DCTP [cytoplasm] + 0.002944 Cardiolipin (tetrahexadecanoyl, n-C16:0) [periplasm] + 0.00118 Cardiolipin (tetraoctadec-11-enoyl, n-C18:1) [periplasm] + 0.008151 Core oligosaccharide lipid A [extracellular] + 0.017704 Phosphatidylethanolamine (dioctadec-11-enoyl, n-C18:1) [periplasm] + 2.4e-05 Co2+ [cytoplasm] + 0.140101 UTP [cytoplasm] + 0.18569 Potassium [cytoplasm] + 0.006388 Fe2+ [cytoplasm] + 0.024805 DATP [cytoplasm] + 0.000112 Nicotinamide adenine dinucleotide phosphate [cytoplasm] + 0.255712 L-Glutamate [cytoplasm] + 0.006744 Spermidine [cytoplasm] + 0.282306 L-Isoleucine [cytoplasm] + 0.000223 Heme O [cytoplasm] + 0.005381 Two linked disacharide tetrapeptide murein units (uncrosslinked, middle of chain) [periplasm] + 0.255712 L-Glutamine [cytoplasm] + 0.004249 Phosphatidylglycerol (dioctadec-11-enoyl, n-C18:1) [periplasm] + 0.007428 Iron (Fe3+) [cytoplasm] + 7e-06 Molybdopterin cytosine dinucleotide [cytoplasm] + 0.499149 L-Alanine [cytoplasm] + 0.180021 L-Phenylalanine [cytoplasm] + 0.000223 5,10-Methylenetetrahydrofolate [cytoplasm] + 0.000223 2-Demethylmenaquinol 8 [cytoplasm] + 0.000674 Copper [cytoplasm] + 3e-06 Lipoate (protein bound) [cytoplasm] + 5.5e-05 Undecaprenyl diphosphate [cytoplasm] + 70.0288 H2O [cytoplasm] + 0.004952 Calcium [cytoplasm] + 0.595297 Glycine [cytoplasm] + 3.1e-05 Malonyl CoA [cytoplasm] + 0.005448 Two disacharide linked murein units, tetrapeptide corsslinked tetrapeptide (A2pm->D-ala) (middle of chain) [periplasm] + 0.000223 Menaquinol 8 [cytoplasm] + 0.004952 Chloride [cytoplasm] + 0.03435 Phosphatidylethanolamine (dihexadec-9enoyl, n-C16:1) [periplasm] + 0.092056 L-Histidine [cytoplasm] + 2.5e-05 [2Fe-2S] iron-sulfur cluster [cytoplasm] + 0.000223 Riboflavin [cytoplasm] + 0.008244 Phosphatidylglycerol (dihexadec-9-enoyl, n-C16:1) [periplasm] + 0.004126 Sulfate [cytoplasm] + 0.03327 Putrescine [cytoplasm] + 0.209121 GTP [cytoplasm] + 2e-06 Biotin [cytoplasm] + 0.000223 Protoheme [cytoplasm] + 0.000335 Nicotinamide adenine dinucleotide phosphate - reduced [cytoplasm] + 0.411184 L-Valine [cytoplasm] + 0.214798 L-Proline [cytoplasm] + 7e-06 Molybdate [cytoplasm] + 0.000248 [4Fe-4S] iron-sulfur cluster [cytoplasm] + 4.5e-05 Nicotinamide adenine dinucleotide - reduced [cytoplasm] + 0.000168 Coenzyme A [cytoplasm] + 0.234232 L-Asparagine [cytoplasm] + 0.437778 L-Leucine [cytoplasm] + 0.000223 Enterochelin [cytoplasm] + 0.000673 Three disacharide linked murein units (tetrapeptide crosslinked tetrapeptide (A2pm->D-ala) & tetrapeptide corsslinked tetrapeptide (A2pm->D-ala)) (middle of chain) [periplasm] + 0.025612 DGTP [cytoplasm] + 0.000223 Flavin adenine dinucleotide oxidized [cytoplasm] + 9.8e-05 Succinyl-CoA [cytoplasm] + 0.00229 Cardiolipin (tetrahexadec-9-enoyl, n-C16:1) [periplasm] => 75.3772 H+ [cytoplasm] + 75.3772 ADP [cytoplasm] + 75.3732 Phosphate [cytoplasm] + 0.749831 Diphosphate [cytoplasm]